Lactobacillus jensenii MD IIE-70(2) (Tjmoutinho/Lactobacillus): Glutathione metabolism
Organism: Lactobacillus jensenii
3 reactions and 3 genes.
The model file names no subsystems; reactions are grouped by the subsystem or pathway that their identifiers have in BiGG, VMH, KEGG or MetaCyc, so a group may be only a fragment of its pathway.

- H2O + Cys-Gly <-> Glycine + L-Cysteine in the cytosol. L-cysteinylglycine dipeptidase (EC 3.4.11.1, 3.4.11.2, 3.4.11.23), encoded by 1381119_._3_._peg_._412 or 1381119_._3_._peg_._244.
- L-Glutamate + Cys-Gly -> H2O + GSH in the cytosol. glutathione gamma-glutamylaminopeptidase (EC 2.3.2.2, 3.4.19.13), no gene assigned.
- 2 GSH + H2S2O3 <-> H+ + Sulfite + Oxidized glutathione + H2S in the cytosol. Thiosulfate:thiol sulfurtransferase (EC 2.8.1.3), encoded by 1381119_._3_._peg_._1535.

Genes: 1381119_._3_._peg_._412, 1381119_._3_._peg_._244, 1381119_._3_._peg_._1535